A KEGG organism pathway
Organism: Planctomyces sp. SH-PL14 (Prokaryotes > Bacteria > Planctomycetota > Planctomyces)
Derived from the reference map by orthology, which does not show that the pathway is active here.

## Reactions
- L-Tyrosine <=> 3-(4-Hydroxyphenyl)pyruvate. L-Tyrosine + 2-Oxoglutarate <=> 3-(4-Hydroxyphenyl)pyruvate + L-Glutamate (R00734, EC 2.6.1.1, 2.6.1.9). Catalysed by aspartate aminotransferase: VT03_01640, patA_1 (VT03_02850); histidinol-phosphate aminotransferase: hisC (VT03_04325).
- Prephenate => 3-(4-Hydroxyphenyl)pyruvate. Prephenate + NAD+ <=> 3-(4-Hydroxyphenyl)pyruvate + CO2 + NADH + H+ (R01728, EC 1.3.1.12). Catalysed by prephenate dehydrogenase: VT03_01690.

The pathway described above: Novobiocin biosynthesis - Planctomyces sp. SH-PL14
KEGG pathway pls00401
Class: Metabolism > Biosynthesis of other secondary metabolites
